One subsystem of BPE_RA10 (Devlin-Moyer/macaw), a genome-scale metabolic model of an organism or community that the file does not name: 3 reactions and 3 genes.

1. phosphoribosylaminoimidazole-succinocarboxamide synthase;phosphoribosylamidoimidazole-succinocarboxamide synthetase, EC 6.3.2.6
   ATP + L-aspartate + 5-amino-1-(5-phospho-D-ribosyl)imidazole-4-carboxylate → ADP + 5'-phosphoribosyl-4-(N-succinocarboxamide)-5-aminoimidazole + H+ + phosphate  (system)
   Genes: BP1521

2. 5'-phosphoribosyl-4-(N-succinocarboxamide)-5-aminoimidazole lyase;adenylosuccinate lyase;SAICAR lyase, EC 4.3.2.2
   5'-phosphoribosyl-4-(N-succinocarboxamide)-5-aminoimidazole ⇌ 5-amino-1-(5-phospho-D-ribosyl)imidazole-4-carboxamide + fumarate  (system)
   Genes: BP2890

3. IMP cyclohydrolase;inosine monophosphate cyclohydrolase, EC 3.5.4.10
   IMP + H2O ⇌ 5-formamido-1-(5-phospho-D-ribosyl)-imidazole-4-carboxamide  (system)
   Genes: BP3416

Subsystem: inosine-5'-phosphate biosynthesis III